AGORA2 Lachnoanaerobaculum saburreum DNF00896: Exchange/demand reaction
Organism: Lachnoanaerobaculum saburreum DNF00896
138 reactions and 109 genes.
Reactions are grouped by the subsystem they have in other AGORA2 strains.

1. Demand for ATP, Cytosolic
   ATP + Water => ADP + proton + hydrogenphosphate  (cytoplasm)

2. DNA replication
   => DNA replication  (cytoplasm)
   Genes: HMPREF1866_RS04350 and HMPREF1866_RS02250 and (HMPREF1866_RS05690 or HMPREF1866_RS13555) and unknown gene and (HMPREF1866_RS12440 or HMPREF1866_RS11600) and HMPREF1866_RS03760 and HMPREF1866_RS10365 and HMPREF1866_RS11580 and HMPREF1866_RS08275 and HMPREF1866_RS11035 and (HMPREF1866_RS11605 or HMPREF1866_RS12445) and unknown gene and (HMPREF1866_RS11730 or HMPREF1866_RS05975) and HMPREF1866_RS07530 and HMPREF1866_RS07525 and (HMPREF1866_RS11260 or HMPREF1866_RS01815 or HMPREF1866_RS08635) and unknown gene and HMPREF1866_RS10830 and (HMPREF1866_RS11270 or HMPREF1866_RS01805 or HMPREF1866_RS13770 or HMPREF1866_RS03495) and HMPREF1866_RS05290 and HMPREF1866_RS13615 and HMPREF1866_RS11575 and unknown gene

3. Protein biosynthesis
   => Protein biosynthesis  (cytoplasm)
   Genes: HMPREF1866_RS05260 and HMPREF1866_RS00235 and HMPREF1866_RS00230 and HMPREF1866_RS00335 and HMPREF1866_RS09680 and HMPREF1866_RS00215 and HMPREF1866_RS10730 and HMPREF1866_RS04045 and HMPREF1866_RS02875 and HMPREF1866_RS09750 and HMPREF1866_RS00285 and HMPREF1866_RS00325 and HMPREF1866_RS09915 and HMPREF1866_RS06330 and HMPREF1866_RS00460 and HMPREF1866_RS00360 and HMPREF1866_RS13295 and HMPREF1866_RS08890 and HMPREF1866_RS00225 and HMPREF1866_RS00305 and HMPREF1866_RS00320 and HMPREF1866_RS13765 and HMPREF1866_RS00300 and HMPREF1866_RS04020 and HMPREF1866_RS00275 and HMPREF1866_RS11565 and HMPREF1866_RS09935 and HMPREF1866_RS00270 and HMPREF1866_RS01715 and unknown gene and HMPREF1866_RS07980 and HMPREF1866_RS00310 and HMPREF1866_RS03270 and HMPREF1866_RS12900 and HMPREF1866_RS00365 and HMPREF1866_RS10820 and HMPREF1866_RS13775 and HMPREF1866_RS00295 and HMPREF1866_RS04100 and HMPREF1866_RS00345 and unknown gene and HMPREF1866_RS08865 and HMPREF1866_RS08910 and HMPREF1866_RS13445 and HMPREF1866_RS04965 and HMPREF1866_RS08045 and unknown gene and HMPREF1866_RS12905 and HMPREF1866_RS00315 and HMPREF1866_RS00290 and HMPREF1866_RS12220 and HMPREF1866_RS00350 and unknown gene and HMPREF1866_RS00355 and HMPREF1866_RS08095 and unknown gene and HMPREF1866_RS08105 and HMPREF1866_RS00280 and HMPREF1866_RS00330 and HMPREF1866_RS06335 and HMPREF1866_RS09835 and HMPREF1866_RS00370 and unknown gene and HMPREF1866_RS04985 and HMPREF1866_RS08355 and HMPREF1866_RS10735 and HMPREF1866_RS00240 and HMPREF1866_RS08350 and HMPREF1866_RS06795 and HMPREF1866_RS08090 and HMPREF1866_RS02965 and HMPREF1866_RS08385 and HMPREF1866_RS06985 and HMPREF1866_RS01720 and HMPREF1866_RS06715 and HMPREF1866_RS06995 and HMPREF1866_RS00340

4. RNA transcription
   => RNA transcription  (cytoplasm)
   Genes: HMPREF1866_RS08060 and HMPREF1866_RS03755 and unknown genes and HMPREF1866_RS02775 and unknown gene and HMPREF1866_RS00220 and HMPREF1866_RS00640 and (HMPREF1866_RS08630 or HMPREF1866_RS00485) and unknown gene and HMPREF1866_RS01220 and HMPREF1866_RS01225 and HMPREF1866_RS11560

Boundary reactions, cytoplasm, leaves the system: 4-Hydroxy-benzyl alcohol; 5-deoxyribose; Hydroquinone.

Boundary reactions, cytoplasm, both ways: 4,5-dihydroxy-2,3-pentanedione; Produced biomass; Peptidoglycan polymer (n-1 subunits).

Boundary reactions, extracellular, both ways: 1,2-Diacyl-sn-glycerol (dioctadecanoyl, n-C18:0); meso-2,6-Diaminoheptanedioate; L-cysteate(1-); Acetate; Acetoacetate; Acetaldehyde; N-acetyl-D-glucosamine; Adenosylcobalamin; L-alanine; L-alanyl-L-aspartate; L-alanyl-L-glutamine; L-alanyl-L-glutamate; L-alanylglycine; L-alanyl-L-histidine; L-alanyl-L-leucine; L-alanyl-L-threonine; L-arabinose; Arbutin; Arsenobetaine; (R)-3-hydroxybutyrate; Biotin; Butyrate; butanesulfonate; calcium(2+); Cob(I)alamin; Cob(II)alamin; Cadmium; cellobiose; L-cysteinylglycine; Chloride; Carbon dioxide; Co2+; chromate; Cu2+; Cytidine; 2-deoxy-D-ribose; ethanesulfonate; Ethanol; Fe2+; Fe3+; Folate; Formate; D-Fructose; Fumarate; D-Galactose; galactitol; D-Glucosamine; D-glucose; L-glutamine; L-glutamate; Glycyl-L-asparagine; Glycyl-L-aspartate; glycine betaine; Gly-Cys; Glycyl-L-glutamine; Glycyl-L-glutamate; Glycylleucine; Glycyl-L-methionine; Glycylphenylalanine; Glycylproline; Glycyl-L-tyrosine; proton; Water; Hydrogen sulfide; hexanesulfonate; Hg2+; L-histidine; Hypoxanthine; L-isoleucine; Indole; Isethionic acid; potassium; L-lactate; Lactose; L-leucine; Laminaribiose; laminarin (n=30 repeat units, beta -1,3 glc); Maltose; Maltohexaose; maltotriose; D-Mannose; mannotriose (beta-1,4); D-Methionine; L-methionine; L-methionyl-L-alanine; L-methionine-R-sulfoxide; L-Methionine Sulfoxide; magnesium; Mn2+; D-Mannitol; 3-(n-Morpholino)Propanesulfonic Acid; Menaquinone 7; methanesulfonate; Sodium; Ammonium; NMN; Nitrate; O2; Lead; L-phenylalanine; Protoheme; hydrogenphosphate; (R)-Pantothenate; Putrescine; Ubiquinone-8; D-ribose; Riboflavin; Salicin; D-glucitol; L-serine; Siroheme; sulfate; Spermidine; Stachyose; Succinate; Sucrose; sulfoacetate; Taurine; Thiamin; Thymidine; Trehalose; L-tryptophan; L-tyrosine; Urea; L-valine; Xanthine; aldehydo-D-xylose; Zinc.